Glutathione metabolism - Vibrio parahaemolyticus O1:K33 CDC_K4557
KEGG pathway vpk00480
Organism: Vibrio parahaemolyticus O1:K33 CDC_K4557 (Prokaryotes > Bacteria > other Gammaproteobacteria > Vibrio)
The steps and any description are KEGG's general ones. This genome's genes are matched to them by orthology.
Class: Metabolism > Metabolism of other amino acids

Glutathione biosynthesis, glutamate => glutathione (module M00118, complete in this genome):
1) L-Glutamate => gamma-L-Glutamyl-L-cysteine. ATP + L-Glutamate + L-Cysteine <=> ADP + Orthophosphate + gamma-L-Glutamyl-L-cysteine (R00894, EC 6.3.2.2). Catalysed by glutamate---cysteine ligase: M636_09260.
2) gamma-L-Glutamyl-L-cysteine => Glutathione. ATP + gamma-L-Glutamyl-L-cysteine + Glycine <=> ADP + Orthophosphate + Glutathione (R00497, EC 6.3.2.3). Catalysed by glutathione synthase: M636_08870.

Further reactions:
* 5-Oxoproline => L-Glutamate. ATP + 5-Oxoproline + 2 H2O <=> ADP + Orthophosphate + L-Glutamate (R00251, EC 3.5.2.9). Catalysed by 5-oxoprolinase (ATP-hydrolysing) subunit A: M636_03845; 5-oxoprolinase (ATP-hydrolysing) subunit C: M636_03835.
* NADPH + Glutathione disulfide => NADP+ + Glutathione. 2 Glutathione + NADP+ <=> Glutathione disulfide + NADPH + H+ (R00115, EC 1.8.1.7). Catalysed by glutathione reductase (NADPH): M636_21465.
* Glutathione => Glutathione disulfide. Hydrogen peroxide + 2 Glutathione <=> Glutathione disulfide + 2 H2O (R00274, EC 1.11.1.9). Catalysed by glutathione peroxidase: M636_05635.
* Glutathione => Cys-Gly + L-Glutamate. Glutathione + H2O <=> Cys-Gly + L-Glutamate (R00494, EC 3.4.19.13). Catalysed by gamma-glutamyltranspeptidase / glutathione hydrolase: M636_22210.
* Cys-Gly => Glycine + L-Cysteine. Cys-Gly + H2O <=> L-Cysteine + Glycine (R00899, EC 3.4.11.1, 3.4.11.2, 3.4.11.23, 3.4.13.-). Catalysed by leucyl aminopeptidase: M636_08580; aminopeptidase N: M636_14040; dipeptidase D: M636_18485; PepB aminopeptidase: M636_18805.
* Glutathione + L-Amino acid => (5-L-Glutamyl)-L-amino acid + Cys-Gly. Glutathione + L-Amino acid <=> Cys-Gly + (5-L-Glutamyl)-L-amino acid (R01262, EC 2.3.2.2). Catalysed by gamma-glutamyltranspeptidase / glutathione hydrolase: M636_22210.
* RX + Glutathione => R-S-Glutathione. RX + Glutathione <=> Halide + R-S-Glutathione (R03522, EC 2.5.1.18). Catalysed by glutathione S-transferase: M636_02425, M636_05940.
* R-S-Glutathione => R-S-Cysteinylglycine + L-Glutamate. R-S-Glutathione + H2O <=> R-S-Cysteinylglycine + L-Glutamate (R03916, EC 2.3.2.2). Catalysed by gamma-glutamyltranspeptidase / glutathione hydrolase: M636_22210.
* R-S-Cysteinylglycine => S-Substituted L-cysteine + Glycine. R-S-Cysteinylglycine + H2O <=> S-Substituted L-cysteine + Glycine (R04951, EC 3.4.11.1, 3.4.11.2, 3.4.11.23, 3.4.13.-). Catalysed by leucyl aminopeptidase: M636_08580; aminopeptidase N: M636_14040; dipeptidase D: M636_18485; PepB aminopeptidase: M636_18805.
* Glutathione => Glutathione disulfide. 2 Glutathione + ROOH <=> Glutathione disulfide + H2O + ROH (R12578, EC 1.11.1.27). Catalysed by glutathione-dependent peroxiredoxin: M636_23700; glutaredoxin/glutathione-dependent peroxiredoxin: M636_05755.
* NADP+ => NADPH. Isocitrate + NADP+ <=> 2-Oxoglutarate + CO2 + NADPH + H+ (R00267, EC 1.1.1.42). Catalysed by isocitrate dehydrogenase: M636_16630.
* NADP+ => NADPH. 6-Phospho-D-gluconate + NADP+ <=> D-Ribulose 5-phosphate + CO2 + NADPH + H+ (R01528, EC 1.1.1.44). Catalysed by 6-phosphogluconate dehydrogenase: M636_13535.
* NADP+ => NADPH. beta-D-Glucose 6-phosphate + NADP+ <=> D-Glucono-1,5-lactone 6-phosphate + NADPH + H+ (R02736, EC 1.1.1.363, 1.1.1.49). Catalysed by glucose-6-phosphate 1-dehydrogenase: M636_13525.
* L-Ornithine => Putrescine. L-Ornithine <=> Putrescine + CO2 (R00670, EC 4.1.1.17). Catalysed by ornithine decarboxylase: M636_06985.

Compounds on the reference map, across all species:
NADPH; NADP+; Acetyl-CoA; L-Glutamate; Glycine; Glutathione; Ascorbate; L-Ornithine; L-Cysteine; Glutathione disulfide; Putrescine; L-Amino acid; Spermidine; gamma-L-Glutamyl-L-cysteine; Spermine; RX; Cys-Gly; Cadaverine; 5-Oxoproline; Trypanothione; R-S-Glutathione; Trypanothione disulfide; Bis-gamma-glutamylcystine; (5-L-Glutamyl)-L-amino acid; Dehydroascorbate; S-Substituted L-cysteine; S-Substituted N-acetyl-L-cysteine; R-S-Cysteinylglycine; Glutathionylspermidine; Glutathionylspermine; Bis(glutathionyl)spermine; Bis(glutathionyl)spermine disulfide; Aminopropylcadaverine; Glutathionylaminopropylcadaverine; Homotrypanothione; Homotrypanothione disulfide; Tryparedoxin; Tryparedoxin disulfide

Modules complete in this genome:
* Glutathione biosynthesis, glutamate => glutathione (M00118)

Related pathways:
* Arginine biosynthesis; Alanine, aspartate and glutamate metabolism; Cysteine and methionine metabolism; Taurine and hypotaurine metabolism; Cyanoamino acid metabolism
